Galactose Degradation/Leloir Pathway (SMP0431741)

Organism: Barnesiella intestinihominis YIT 11860
Category: Metabolite Pathway / Metabolic
Propagated by homology from SMP0000903

Summary
The degradation of galactose, also known as Leloir pathway, requires 3 main enzymes once Beta-D-galactose has been converted to galactose through an Aldose-1-epimerase. These are: galactokinase , galactose-1-phosphate uridylyltransferase and UDP-glucose 4-epimerase. Beta-D-galactose can be uptaken from the environment through a galactose proton symporter. It can also be produced by lactose degradation involving a lactose permease to uptake lactose from the environment and a beta-galactosidase to turn lactose into Beta-D-galactose. Galactose is degraded through the following process: Beta-D-galactose is introduced into the cytoplasm through a galactose proton symporter, or it can be synthesized from an alpha lactose that is introduced into the cytoplasm through a lactose permease. Alpha lactose interacts with water through a beta-galactosidase resulting in a beta-D-glucose and beta-D-galactose. Beta-D-galactose is isomerized into D-galactose. D-Galactose undergoes phosphorylation through a galactokinase, hence producing galactose 1 phosphate. On the other side of the pathway, a gluose-1-phosphate (product of the interaction of alpha-D-glucose 6-phosphate with a phosphoglucomutase resulting in a alpha-D-glucose-1-phosphate, an isomer of Glucose 1-phosphate, or an isomer of Beta-D-glucose 1-phosphate) interacts with UTP and a hydrogen ion in order to produce a uridine diphosphate glucose. This is followed by the interaction of galactose-1-phosphate with an established amount of uridine diphosphate glucose through a galactose-1-phosphate uridylyltransferase, which in turn output a glucose-1-phosphate and a uridine diphosphate galactose. The glucose -1-phosphate is transformed into a uridine diphosphate glucose through UTP--glucose-1-phosphate uridylyltransferase. The product, uridine diphosphate glucose, can undergo a reversible reaction in which it can be turned into uridine diphosphategalactose through an UDP-glucose 4-epimerase, and so the cycle can keep going as long as more lactose or galactose is imported into the cell.